One subsystem of MAGs_co_12129 (ParkinsonLab/ChickenGIT_modeling), a genome-scale metabolic model of an organism or community that the file does not name: 4 reactions and 3 genes.

reaction | equation | compartment | EC | gene rule | PMID
D-Ribose 1,5-phosphomutase | Ribose 1-phosphate <-> ribose-5-phosphate | cytosol | 5.4.2.7, 2.7.5.6 | MAGs_co_12129_fna12_53086_54549 or MAGs_co_12129_fna7_6947_5829 | -
2-Deoxy-D-ribose 1-phosphate 1,5-phosphomutase | deoxyribose-1-phosphate <-> deoxyribose-5-phosphate | cytosol | 5.4.2.7, 2.7.5.6 | MAGs_co_12129_fna7_6947_5829 | -
2-deoxy-D-ribose-5-phosphate acetaldehyde-lyase (D-glyceraldehyde-3-phosphate-forming) | deoxyribose-5-phosphate <-> Acetaldehyde + Glyceraldehyde3-phosphate | cytosol | 4.1.2.4 | MAGs_co_12129_fna1_79347_79970 | -
D-Ribose 1,5-phosphomutase | Ribose 1-phosphate <-> alpha-D-Ribose 5-phosphate | cytosol | 5.4.2.7, 2.7.5.6 | MAGs_co_12129_fna12_53086_54549 or MAGs_co_12129_fna7_6947_5829 | -

Genes: MAGs_co_12129_fna12_53086_54549, MAGs_co_12129_fna7_6947_5829, MAGs_co_12129_fna1_79347_79970

Subsystem: 2'-deoxy-alpha-D-ribose 1-phosphate degradation